Organism: Rattus norvegicus
Category: Metabolic

Summary
A triglyceride (TG, triacylglycerol, TAG, or triacylglyceride) is an ester derived from glycerol and three fatty acids. Triglycerides are the main constituents of body fat in humans and other animals, as well as vegetable fat. They are also present in the blood to enable the bidirectional transference of adipose fat and blood glucose from the liver, and are a major component of human skin oils (Wikipedia). De novo biosynthesis of triglycerides is also known as the phosphatidic acid pathway, and it is mainly associated with the liver and adipose tissue. All membrane-localized enzymes are coloured dark green in the image. First, dihydroxyacetone phosphate (or glycerone phosphate) from glycolysis is used by the cytosolic enzyme glycerol-3-phosphate dehydrogenase [NAD(+)] to synthesize sn-glycerol 3-phosphate. Second, the mitochondrial outer membrane enzyme glycerol-3-phosphate acyltransferase esterifies an acyl-group to the sn-1 position of sn-glycerol 3-phosphate to form 1-acyl-sn-glycerol 3-phosphate (lysophosphatidic acid or LPA). The next three steps are localized to the endoplasmic reticulum membrane. The enzyme 1-acyl-sn-glycerol-3-phosphate acyltransferase converts LPA into phosphatidic acid (1,2-diacyl-sn-glycerol 3-phosphate) by esterifying an acyl-group to the sn-2 position of the glycerol backbone. Next, magnesium-dependent phosphatidate phosphatase catalyzes the conversion of phosphatidic acid into diacylglycerol. Last, the enzyme diacylglycerol O-acyltransferase synthesizes triacylglycerol from diacylglycerol and a fatty acyl-CoA.

Reactions
1. NADH + Dihydroxyacetone phosphate + Hydrogen Ion => NAD + Glycerol 3-phosphate; enzyme: Glycerol-3-phosphate dehydrogenase [NAD(+)], cytoplasmic (Gpd1l)
2. Isoeicosanoyl-CoA + Glycerol 3-phosphate => Coenzyme A + LPA(i-20:0/0:0); enzyme: Glycerol-3-phosphate acyltransferase 2, mitochondrial (Gpat2)
3. Transport: LPA(i-20:0/0:0) [Mitochondrial Outer Membrane] => LPA(i-20:0/0:0) [Endoplasmic Reticulum Membrane]
4. LPA(i-20:0/0:0) + Isooctadecanoyl-CoA => Coenzyme A + PA(i-20:0/i-18:0); enzyme: 1-acylglycerol-3-phosphate O-acyltransferase 1
5. Water + PA(i-20:0/i-18:0) => DG(i-20:0/i-18:0/0:0) + Phosphate; enzyme: Lipin 2
6. DG(i-20:0/i-18:0/0:0) + Isodocosanoyl-CoA => Coenzyme A + TG(i-20:0/i-18:0/i-22:0); enzyme: Diacylglycerol O-acyltransferase (Dgat1)

Linked pathways
Glycolysis via Dihydroxyacetone phosphate

Proteins
Glycerol-3-phosphate dehydrogenase [NAD(+)] (Gpd1l, D3ZAP9); Glycerol-3-phosphate acyltransferase 2, mitochondrial (Gpat2, D3ZI76); 1-acylglycerol-3-phosphate O-acyltransferase 1; Lipin 2; Diacylglycerol O-acyltransferase 1 (Dgat1, Q9ERM3)

Metabolites
Coenzyme A; DG(i-20:0/i-18:0/0:0); Dihydroxyacetone phosphate; Glycerol 3-phosphate; Hydrogen Ion; Isodocosanoyl-CoA; Isoeicosanoyl-CoA; Isooctadecanoyl-CoA; LPA(i-20:0/0:0); NAD; NADH; PA(i-20:0/i-18:0); Phosphate; TG(i-20:0/i-18:0/i-22:0); Water

Pathway: De Novo Triacylglycerol Biosynthesis TG(i-20:0/i-18:0/i-22:0) (SMP0107540, PW108581)